Aminobenzoate degradation in Actinomyces oris (metagenomic species pangenome msp_0437c)
Subsystem of Gut microbiome atlas model msp_0437c, a genome-scale metabolic model of Actinomyces oris (metagenomic species pangenome msp_0437c). It holds 4 reactions.
The model file names no subsystems; reactions are grouped by the subsystem or pathway that their identifiers have in BiGG, VMH, KEGG or MetaCyc, so a group may be only a fragment of its pathway.

- H2O + Benzoyl phosphate -> Phosphate + 2 H+ + Benzoate in the cytosol. Benzoyl phosphate phosphohydrolase (EC 3.6.1.7), no gene assigned.
- H2O + 4-Nitrophenyl phosphate -> Phosphate + H+ + PNP in the cytosol. 4-Nitrophenyl phosphate phosphohydrolase (EC 3.1.3.1, 3.1.3.2, 3.1.3.41), no gene assigned.
- NADPH + H+ + Chinone -> NADP + Quinol in the cytosol. NADPH:p-benzoquinone oxidoreductase (EC 1.6.5.6, 1.6.5.2), no gene assigned.
- H2O + Benzamide -> NH3 + Benzoate in the cytosol. Acylamide aminohydrolase (EC 3.5.1.4), no gene assigned.